Nicotinate and nicotinamide metabolism in Erysipelothrix rhusiopathiae ATCC 19414
Subsystem of Erysipelothrix_0 (cgj-tang/MAMBO_MCMC_run), a genome-scale metabolic model of Erysipelothrix rhusiopathiae ATCC 19414. It holds 13 reactions and 9 genes.
The model file names no subsystems; reactions are grouped by the subsystem or pathway that their identifiers have in BiGG, VMH, KEGG or MetaCyc, so a group may be only a fragment of its pathway.

1. ATP:NAD+ 2'-phosphotransferase (rxn00077_c0), EC 2.7.1.23
   ATP + NAD ⇌ NADP + ADP + H+  (cytosol_0)
   Genes: fig|525280.3.peg.55

2. Nicotinate D-ribonucleotide phosphohydrolase (rxn02400_c0), EC 3.1.3.5
   H2O + Nicotinate ribonucleotide → Phosphate + Nicotinate D-ribonucleoside  (cytosol_0)
   Genes: fig|525280.3.peg.617

3. Nicotinate D-ribonucleoside:orthophosphate ribosyltransferase (rxn01647_c0), EC 2.4.2.1
   Phosphate + Nicotinate D-ribonucleoside ⇌ H+ + Niacin + Ribose 1-phosphate  (cytosol_0)
   Genes: fig|525280.3.peg.439

4. Nicotinate D ribonucleotide diphosphate phosphoribosyltransferase (rxn01265_c0), EC 2.4.2.11
   PPi + Nicotinate ribonucleotide ⇌ PRPP + Niacin  (cytosol_0)
   Genes: fig|525280.3.peg.753

5. Nicotinate nucleotide pyrophosphate phosphoribosyltransferase carboxylating (rxn02402_c0), EC 2.4.2.19
   H+ + PRPP + Quinolinate → CO2 + PPi + Nicotinate ribonucleotide  (cytosol_0)
   Genes: fig|525280.3.peg.446

6. ATP:nicotinamide-nucleotide adenylyltransferase (rxn02155_c0), EC 2.7.7.1, 2.7.7.18
   ATP + Nicotinate ribonucleotide ⇌ PPi + Deamido-NAD  (cytosol_0)
   Genes: (fig|525280.3.peg.818) or (fig|525280.3.peg.818)

7. Deamido-NAD+:L-glutamine amido-ligase (AMP-forming) (rxn00190_c0), EC 6.3.5.1
   H2O + ATP + L-Glutamine + Deamido-NAD → NAD + PPi + AMP + L-Glutamate + 2 H+  (cytosol_0)
   Genes: fig|525280.3.peg.1577

8. deamido NAD ammonia ligase AMP forming (rxn00138_c0), EC 6.3.1.5, 6.3.5.1
   ATP + NH3 + Deamido-NAD → NAD + PPi + AMP + 2 H+  (cytosol_0)
   Genes: fig|525280.3.peg.1577

9. N-Ribosylnicotinamide:orthophosphate ribosyltransferase (rxn01646_c0), EC 2.4.2.1
   Phosphate + N-Ribosylnicotinamide ⇌ H+ + Nicotinamide + Ribose 1-phosphate  (cytosol_0)
   Genes: fig|525280.3.peg.439

10. Nicotinamide amidohydrolase (rxn00938_c0), EC 3.5.1.19, 3.5.1.4
   H2O + Nicotinamide → NH3 + Niacin  (cytosol_0)
   Genes: fig|525280.3.peg.648

11. Nicotinamide ribonucleotide phosphohydrolase (rxn01670_c0), EC 3.1.3.5
   H2O + Nicotinamide ribonucleotide → Phosphate + N-Ribosylnicotinamide  (cytosol_0)
   Genes: fig|525280.3.peg.617

12. ATP:N-ribosylnicotinamide 5'-phosphotransferase (rxn01671_c0), EC 2.7.1.22
   ATP + N-Ribosylnicotinamide ⇌ ADP + H+ + Nicotinamide ribonucleotide  (cytosol_0)
   Genes: fig|525280.3.peg.854

13. ATP:nicotinamide-nucleotide adenylyltransferase (rxn00105_c0), EC 2.7.7.1, 2.7.7.18
   ATP + Nicotinamide ribonucleotide ⇌ NAD + PPi  (cytosol_0)
   Genes: fig|525280.3.peg.818